Butirosin and neomycin biosynthesis in Hyphomicrobium denitrificans (strain ATCC 51888 / DSM 1869 / NCIB 11706 / TK 0415)
Subsystem of Path2Models BMID000000140900, a genome-scale metabolic model of Hyphomicrobium denitrificans (strain ATCC 51888 / DSM 1869 / NCIB 11706 / TK 0415). It holds 2 reactions and 7 genes.
The model assigns no subsystems; reactions are grouped by the KEGG pathway of their KEGG reaction, so a group may be only a fragment of its pathway. Arrows are two-way because the pipeline did not curate directions.

1. FMNH2:NAD+ oxidoreductase (MNXR55427_i), EC 1.5.1.-, 1.5.1.29, 1.5.1.39, 1.5.1.41, 1.5.1.42
   2 H(+) + NADH(2-) + flavin mononucleotide <=> FMNH2 + NAD(+)  (intracellular)
   Genes: MetaCyc_GIWL_194_MONOMER or MetaCyc_GIWL_541_MONOMER or MetaCyc_GIWL_2569_MONOMER

2. FMNH2:NADP+ oxidoreductase (MNXR55424_i), EC 1.5.1.-, 1.5.1.29, 1.5.1.38, 1.5.1.39
   2 H(+) + flavin mononucleotide + NADPH <=> FMNH2 + NADP(+)  (intracellular)
   Genes: MetaCyc_GIWL_97_MONOMER or MetaCyc_GIWL_746_MONOMER or MetaCyc_GIWL_3089_MONOMER or MetaCyc_GIWL_3425_MONOMER

Genes: MetaCyc_GIWL_194_MONOMER, MetaCyc_GIWL_541_MONOMER, MetaCyc_GIWL_2569_MONOMER, MetaCyc_GIWL_97_MONOMER, MetaCyc_GIWL_746_MONOMER, MetaCyc_GIWL_3089_MONOMER, MetaCyc_GIWL_3425_MONOMER